# Nucleotide metabolism - Mahella australiensis
KEGG pathway mas01232
Organism: Mahella australiensis (Prokaryotes > Bacteria > Clostridia > Mahella)
Derived from the reference map by orthology, which does not show that the pathway is active here.
Class: Pathway map

Guanine ribonucleotide biosynthesis, IMP => GDP,GTP (module M00050, partly present)
(1) IMP => Xanthosine 5'-phosphate. IMP + NAD+ + H2O <=> Xanthosine 5'-phosphate + NADH + H+ (R01130, EC 1.1.1.205). Catalysed by IMP dehydrogenase: Mahau_1974.
(2) Xanthosine 5'-phosphate => GMP. ATP + Xanthosine 5'-phosphate + Ammonia <=> AMP + Diphosphate + GMP (R01230, EC 6.3.5.2). Catalysed by GMP synthase (glutamine-hydrolysing): Mahau_1642. Alternatively: ATP + Xanthosine 5'-phosphate + L-Glutamine + H2O <=> AMP + Diphosphate + GMP + L-Glutamate (R01231, EC 6.3.5.2). Catalysed by GMP synthase (glutamine-hydrolysing): Mahau_1642.
(3) GMP <=> GDP. ATP + GMP <=> ADP + GDP (R00332, EC 2.7.4.8). Catalysed by guanylate kinase: Mahau_0979.
(4) GDP <=> GTP. Reaction R00330. No gene is listed for this step.

Adenine ribonucleotide degradation, AMP => Urate (module M00958, partly present)
(1) AMP => IMP. Reaction R00181. No gene is listed for this step.
(2) IMP => Inosine. IMP + H2O <=> Inosine + Orthophosphate (R01126, EC 3.1.3.5). Catalysed by 5'/3'-nucleotidase: 5'-nucleotidase (Mahau_0949).
(3) From the substrate of step 1: AMP => Adenosine. AMP + H2O <=> Adenosine + Orthophosphate (R00183, EC 3.1.3.5). Catalysed by 5'/3'-nucleotidase: 5'-nucleotidase.
(4) Adenosine => Inosine. Adenosine + H2O <=> Inosine + Ammonia (R01560, EC 3.5.4.4). Catalysed by purine-nucleoside/S-methyl-5'-thioadenosine phosphorylase / adenosine deaminase: Mahau_2646.
(5) Inosine <=> Hypoxanthine. Inosine + Orthophosphate <=> Hypoxanthine + alpha-D-Ribose 1-phosphate (R01863, EC 2.4.2.1). Catalysed by purine-nucleoside phosphorylase: Mahau_1451; purine-nucleoside/S-methyl-5'-thioadenosine phosphorylase / adenosine deaminase: Mahau_2646.
(6) Hypoxanthine => Xanthine. Reaction R01768 or R01769. No gene is listed for this step.
(7) Xanthine => Urate. Reaction R02103 or R02107. No gene is listed for this step.

Adenine ribonucleotide biosynthesis, IMP => ADP,ATP (module M00049, partly present)
(1) IMP => N6-(1,2-Dicarboxyethyl)-AMP. GTP + IMP + L-Aspartate <=> GDP + Orthophosphate + N6-(1,2-Dicarboxyethyl)-AMP (R01135, EC 6.3.4.4). Catalysed by adenylosuccinate synthase: Mahau_0418.
(2) N6-(1,2-Dicarboxyethyl)-AMP => AMP. N6-(1,2-Dicarboxyethyl)-AMP <=> Fumarate + AMP (R01083, EC 4.3.2.2). Catalysed by adenylosuccinate lyase: Mahau_0663.
(3) AMP <=> ADP. ATP + AMP <=> 2 ADP (R00127, EC 2.7.4.3). Catalysed by adenylate kinase: Mahau_2135.
(4) ADP <=> ATP. Reaction R00331. No gene is listed for this step.

Pyrimidine ribonucleotide biosynthesis, UMP => UDP/UTP,CDP/CTP (module M00052, partly present)
(1) UMP <=> UDP. ATP + UMP <=> ADP + UDP (R00158, EC 2.7.4.22). Catalysed by uridylate kinase: Mahau_1912.
(2) UDP <=> UTP. Reaction R00156. No gene is listed for this step.
(3) UTP => CTP. ATP + UTP + Ammonia <=> ADP + Orthophosphate + CTP (R00571, EC 6.3.4.2). Catalysed by CTP synthase: Mahau_1553. Alternatively: ATP + UTP + L-Glutamine + H2O <=> ADP + Orthophosphate + CTP + L-Glutamate (R00573, EC 6.3.4.2). Catalysed by CTP synthase: Mahau_1553.
(4) CTP <=> CDP. Reaction R00570. No gene is listed for this step.

Guanine ribonucleotide degradation, GMP => Urate (module M00959, partly present)
(1) GMP => Guanosine. GMP + H2O <=> Guanosine + Orthophosphate (R01227, EC 3.1.3.5). Catalysed by 5'/3'-nucleotidase: 5'-nucleotidase.
(2) Guanosine <=> Guanine. Guanosine + Orthophosphate <=> Guanine + alpha-D-Ribose 1-phosphate (R02147, EC 2.4.2.1). Catalysed by purine-nucleoside phosphorylase: Mahau_1451; purine-nucleoside/S-methyl-5'-thioadenosine phosphorylase / adenosine deaminase: Mahau_2646.
(3) Guanine => Xanthine. Reaction R01676. No gene is listed for this step.
(4) Xanthine => Urate. Reaction R02103 or R02107. No gene is listed for this step.

Further reactions
ADP => dADP. dADP + Thioredoxin disulfide + H2O <=> Thioredoxin + ADP (R02017, EC 1.17.4.1). Catalysed by ribonucleoside-diphosphate reductase alpha chain: Mahau_0954.
GDP => dGDP. dGDP + Thioredoxin disulfide + H2O <=> GDP + Thioredoxin (R02019, EC 1.17.4.1). Catalysed by ribonucleoside-diphosphate reductase alpha chain: Mahau_0954.
CDP => dCDP. dCDP + Thioredoxin disulfide + H2O <=> Thioredoxin + CDP (R02024, EC 1.17.4.1). Catalysed by ribonucleoside-diphosphate reductase alpha chain: Mahau_0954.
UDP <=> dUDP. dUDP + Thioredoxin disulfide + H2O <=> Thioredoxin + UDP (R02018, EC 1.17.4.1). Catalysed by ribonucleoside-diphosphate reductase alpha chain: Mahau_0954.
dUMP => dTMP. 5,10-Methylenetetrahydrofolate + dUMP + NADPH + H+ <=> Tetrahydrofolate + dTMP + NADP+ (R06613, EC 2.1.1.148). Catalysed by thymidylate synthase (FAD): Mahau_2175.
dTMP => dTDP. ATP + dTMP <=> ADP + dTDP (R02094, EC 2.7.4.9). Catalysed by dTMP kinase: Mahau_0365, thymidylate kinase (Mahau_1365), Mahau_1366.
Adenine <=> AMP. AMP + Diphosphate <=> Adenine + 5-Phospho-alpha-D-ribose 1-diphosphate (R00190, EC 2.4.2.7). Catalysed by adenine phosphoribosyltransferase: Mahau_0929.
Hypoxanthine => IMP. IMP + Diphosphate <=> Hypoxanthine + 5-Phospho-alpha-D-ribose 1-diphosphate (R01132, EC 2.4.2.8). Catalysed by hypoxanthine phosphoribosyltransferase: Mahau_0617.
dGTP => Deoxyguanosine. dGTP + H2O <=> Deoxyguanosine + Triphosphate (R01856, EC 3.1.5.1). Catalysed by dGTPase: Mahau_0300.
dGMP => Deoxyguanosine. dGMP + H2O <=> Deoxyguanosine + Orthophosphate (R01968, EC 3.1.3.5). Catalysed by 5'/3'-nucleotidase: 5'-nucleotidase.
Deoxyguanosine <=> Guanine. Deoxyguanosine + Orthophosphate <=> Guanine + 2-Deoxy-D-ribose 1-phosphate (R01969, EC 2.4.2.1). Catalysed by purine-nucleoside phosphorylase: Mahau_1451.
Guanine => GMP. GMP + Diphosphate <=> Guanine + 5-Phospho-alpha-D-ribose 1-diphosphate (R01229, EC 2.4.2.8). Catalysed by hypoxanthine phosphoribosyltransferase: Mahau_0617.
dGMP <=> dGDP. ATP + dGMP <=> ADP + dGDP (R02090, EC 2.7.4.8). Catalysed by guanylate kinase: Mahau_0979.
Uracil => UMP. UMP + Diphosphate <=> Uracil + 5-Phospho-alpha-D-ribose 1-diphosphate (R00966, EC 2.4.2.9). Catalysed by uracil phosphoribosyltransferase: Mahau_0250; pyrimidine operon attenuation protein / uracil phosphoribosyltransferase: Mahau_1425.
UMP => Uridine. UMP + H2O <=> Uridine + Orthophosphate (R00963, EC 3.1.3.5). Catalysed by 5'/3'-nucleotidase: 5'-nucleotidase.
Uridine => UMP. ATP + Uridine <=> ADP + UMP (R00964, EC 2.7.1.48). Catalysed by uridine kinase: Mahau_2365.
Uridine => UMP. GTP + Uridine <=> GDP + UMP (R00968, EC 2.7.1.48). Catalysed by uridine kinase: Mahau_2365.
Uridine <=> Uracil. Uridine + Orthophosphate <=> Uracil + alpha-D-Ribose 1-phosphate (R01876, EC 2.4.2.2). Catalysed by pyrimidine-nucleoside phosphorylase: Mahau_0171.
CMP => Cytidine. CMP + H2O <=> Cytidine + Orthophosphate (R00511, EC 3.1.3.5). Catalysed by 5'/3'-nucleotidase: 5'-nucleotidase.
Cytidine => CMP. ATP + Cytidine <=> ADP + CMP (R00513, EC 2.7.1.48). Catalysed by uridine kinase: Mahau_2365.
CMP <=> CDP. ATP + CMP <=> ADP + CDP (R00512, EC 2.7.4.25). Catalysed by CMP/dCMP kinase: Mahau_1600.
Cytidine => CMP. GTP + Cytidine <=> GDP + CMP (R00517, EC 2.7.1.48). Catalysed by uridine kinase: Mahau_2365.
Cytidine => Uridine. Cytidine + H2O <=> Uridine + Ammonia (R01878, EC 3.5.4.5). Catalysed by cytidine deaminase: Mahau_1095, Mahau_2775.
Cytidine <=> Cytosine. Cytidine + Orthophosphate <=> Cytosine + alpha-D-Ribose 1-phosphate (R02296, EC 2.4.2.2). Catalysed by pyrimidine-nucleoside phosphorylase: Mahau_0171.
dCMP => dUMP. dCMP + H2O <=> dUMP + Ammonia (R01663, EC 3.5.4.12). Catalysed by dCMP deaminase: Mahau_0252.
dUMP => dUDP. ATP + dUMP <=> ADP + dUDP (R02098, EC 2.7.4.9). Catalysed by dTMP kinase: Mahau_0365, thymidylate kinase, Mahau_1366.
dUMP => Deoxyuridine. dUMP + H2O <=> Deoxyuridine + Orthophosphate (R02102, EC 3.1.3.5). Catalysed by 5'/3'-nucleotidase: 5'-nucleotidase.
dCMP => Deoxycytidine. dCMP + H2O <=> Deoxycytidine + Orthophosphate (R01664, EC 3.1.3.5). Catalysed by 5'/3'-nucleotidase: 5'-nucleotidase.
dCMP <=> dCDP. ATP + dCMP <=> ADP + dCDP (R01665, EC 2.7.4.25). Catalysed by CMP/dCMP kinase: Mahau_1600.
Deoxycytidine => Deoxyuridine. Deoxycytidine + H2O <=> Deoxyuridine + Ammonia (R02485, EC 3.5.4.5). Catalysed by cytidine deaminase: Mahau_1095, Mahau_2775.
dTMP => Thymidine. dTMP + H2O <=> Thymidine + Orthophosphate (R01569, EC 3.1.3.5). Catalysed by 5'/3'-nucleotidase: 5'-nucleotidase.
Thymidine <=> Thymine. Thymidine + Orthophosphate <=> Thymine + 2-Deoxy-D-ribose 1-phosphate (R01570, EC 2.4.2.2). Catalysed by pyrimidine-nucleoside phosphorylase: Mahau_0171.
dTTP => dTMP. dTTP + H2O <=> dTMP + Diphosphate (R11323, EC 3.6.1.9, 3.6.1.-). Catalysed by nucleoside triphosphate diphosphatase: Mahau_0802; nucleoside triphosphate pyrophosphatase: Mahau_1652.
Adenosine <=> Adenine. Adenosine + Orthophosphate <=> Adenine + alpha-D-Ribose 1-phosphate (R01561, EC 2.4.2.1). Catalysed by purine-nucleoside phosphorylase: Mahau_1451; purine-nucleoside/S-methyl-5'-thioadenosine phosphorylase / adenosine deaminase: Mahau_2646.
Xanthine => Xanthosine 5'-phosphate. Xanthosine 5'-phosphate + Diphosphate <=> Xanthine + 5-Phospho-alpha-D-ribose 1-diphosphate (R02142, EC 2.4.2.8). Catalysed by hypoxanthine phosphoribosyltransferase: Mahau_0617.
Xanthosine 5'-phosphate => Xanthosine. Xanthosine 5'-phosphate + H2O <=> Xanthosine + Orthophosphate (R02719, EC 3.1.3.5). Catalysed by 5'/3'-nucleotidase: 5'-nucleotidase.
Xanthosine <=> Xanthine. Xanthosine + Orthophosphate <=> Xanthine + alpha-D-Ribose 1-phosphate (R02297, EC 2.4.2.1). Catalysed by purine-nucleoside phosphorylase: Mahau_1451.
ATP => AMP. ATP + H2O <=> AMP + Diphosphate (R00087, EC 3.6.1.9). Catalysed by nucleoside triphosphate diphosphatase: Mahau_0802.
ATP => dATP. ATP + Formate <=> dATP + CO2 + H2O (R11634, EC 1.1.98.6). Catalysed by ribonucleoside-triphosphate reductase (formate): Mahau_1078.
GTP => GMP. GTP + H2O <=> GMP + Diphosphate (R00426, EC 3.6.1.9). Catalysed by nucleoside triphosphate diphosphatase: Mahau_0802.
GTP => dGTP. GTP + Formate <=> dGTP + CO2 + H2O (R11633, EC 1.1.98.6). Catalysed by ribonucleoside-triphosphate reductase (formate): Mahau_1078.
UTP => UMP. UTP + H2O <=> UMP + Diphosphate (R00662, EC 3.6.1.9, 3.6.1.-). Catalysed by nucleoside triphosphate diphosphatase: Mahau_0802; nucleoside triphosphate pyrophosphatase: Mahau_1652.
UTP => dUTP. UTP + Formate <=> dUTP + CO2 + H2O (R11635, EC 1.1.98.6). Catalysed by ribonucleoside-triphosphate reductase (formate): Mahau_1078.
CTP => CMP. CTP + H2O <=> CMP + Diphosphate (R00515, EC 3.6.1.9, 3.6.1.-). Catalysed by nucleoside triphosphate diphosphatase: Mahau_0802; nucleoside triphosphate pyrophosphatase: Mahau_1652.
CTP => dCTP. CTP + Formate <=> dCTP + CO2 + H2O (R11636, EC 1.1.98.6). Catalysed by ribonucleoside-triphosphate reductase (formate): Mahau_1078.
XTP => Xanthosine 5'-phosphate. XTP + H2O <=> Xanthosine 5'-phosphate + Diphosphate (R02720, EC 3.6.1.66). Catalysed by XTP/dITP diphosphohydrolase: Mahau_0914.
dITP => 2'-Deoxyinosine 5'-phosphate. dITP + H2O <=> 2'-Deoxyinosine 5'-phosphate + Diphosphate (R03531, EC 3.6.1.66). Catalysed by XTP/dITP diphosphohydrolase: Mahau_0914.
2'-Deoxyinosine 5'-phosphate => Deoxyinosine. 2'-Deoxyinosine 5'-phosphate + H2O <=> Deoxyinosine + Orthophosphate (R12958, EC 3.1.3.5). Catalysed by 5'/3'-nucleotidase: 5'-nucleotidase.
Deoxyinosine <=> Hypoxanthine. Deoxyinosine + Orthophosphate <=> Hypoxanthine + 2-Deoxy-D-ribose 1-phosphate (R02748, EC 2.4.2.1). Catalysed by purine-nucleoside phosphorylase: Mahau_1451.
dAMP <=> dADP. ATP + dAMP <=> ADP + dADP (R01547, EC 2.7.4.3). Catalysed by adenylate kinase: Mahau_2135.
dAMP => Deoxyadenosine. dAMP + H2O <=> Deoxyadenosine + Orthophosphate (R02088, EC 3.1.3.5). Catalysed by 5'/3'-nucleotidase: 5'-nucleotidase.
Deoxyadenosine <=> Adenine. Deoxyadenosine + Orthophosphate <=> Adenine + 2-Deoxy-D-ribose 1-phosphate (R02557, EC 2.4.2.1). Catalysed by purine-nucleoside phosphorylase: Mahau_1451.
